One subsystem of SRR9222249.asm1 (Gibbons-Lab/2021_microbiome_course_data), a genome-scale metabolic model of an organism or community that the file does not name: 16 reactions and 18 genes.
The model file names no subsystems; reactions are grouped by the subsystem or pathway that their identifiers have in BiGG, VMH, KEGG or MetaCyc, so a group may be only a fragment of its pathway.

1. Oxoglutarate dehydrogenase (dihydrolipoamide S-succinyltransferase), EC 2.3.1.61
   Coenzyme A + S Succinyldihydrolipoamide -> Dihydrolipoamide + Succinyl-CoA  (cytosol)
   Genes: k141_73_126

2. Succinyl-CoA synthetase (ADP-forming), EC 6.2.1.5
   ATP + Coenzyme A + Succinate <-> ADP + Phosphate + Succinyl-CoA  (cytosol)
   Genes: k141_58_248

3. FRD, EC 1.3.5.1
   Flavin adenine dinucleotide reduced + Fumarate -> Flavin adenine dinucleotide oxidized + Succinate  (cytosol)
   Genes: k141_30_70

4. Fumarate reductase
   Fumarate + Menaquinol 8 -> Menaquinone 8 + Succinate  (cytosol)
   Genes: k141_30_70 or k141_41_63

5. Fumarate reductase, EC 1.3.99.1
   2-Demethylmenaquinol 8 + Fumarate -> 2-Demethylmenaquinone 8 + Succinate  (cytosol)
   Genes: k141_30_70

6. Fumarase, EC 4.2.1.2
   Fumarate + H2O <-> L-Malate  (cytosol)
   Genes: k141_44_64 or k141_51_96

7. Malate dehydrogenase, EC 1.1.1.299, 1.1.1.37
   L-Malate + Nicotinamide adenine dinucleotide <-> H+ + Nicotinamide adenine dinucleotide - reduced + Oxaloacetate  (cytosol)
   Genes: k141_63_20

8. Citrate synthase, EC 2.3.3.1, 2.3.3.16, 2.3.3.3
   Acetyl-CoA + H2O + Oxaloacetate -> Citrate + Coenzyme A + H+  (cytosol)
   Genes: k141_98_278

9. Aconitate hydratase, EC 4.2.1.3
   Citrate <-> Isocitrate  (cytosol)
   Genes: k141_98_280 or (k141_22_80 and k141_22_81)

10. Aconitase (half-reaction B, Isocitrate hydro-lyase), EC 4.2.1.3
   Cis-Aconitate + H2O <-> Isocitrate  (cytosol)
   Genes: k141_98_280

11. Isocitrate dehydrogenase (NADP), EC 1.1.1.42
   Isocitrate + Nicotinamide adenine dinucleotide phosphate <-> 2-Oxoglutarate + CO2 + Nicotinamide adenine dinucleotide phosphate - reduced  (cytosol)
   Genes: k141_98_279

12. 2-Oxogluterate dehydrogenase, EC 1.2.1.52, 1.2.4.2, 1.8.1.4, 2.3.1.61
   2-Oxoglutarate + Coenzyme A + Nicotinamide adenine dinucleotide -> CO2 + Nicotinamide adenine dinucleotide - reduced + Succinyl-CoA  (cytosol)
   Genes: k141_30_54 or k141_73_126 or k141_73_87 or (k141_30_54 and k141_68_120) or (k141_30_54 and k141_73_126) or (k141_68_120 and k141_73_126)

13. MNXR84838
   2-Oxoglutarate + Coenzyme A + 2 Oxidized ferredoxin -> CO2 + 2 Reduced ferredoxin + H+ + Succinyl-CoA  (cytosol)
   Genes: k141_51_54 and k141_51_55

14. 2 oxoglutarate decarboxylase, EC 4.1.1.71
   2-Oxoglutarate + H+ -> CO2 + Succinic semialdehyde  (cytosol)
   Genes: k141_98_214

15. Aconitase (half-reaction A, Citrate hydro-lyase), EC 4.2.1.3
   Citrate <-> Cis-Aconitate + H2O  (cytosol)
   Genes: k141_98_280

16. Succinate dehydrogenase, EC 1.3.5.1
   Flavin adenine dinucleotide reduced + Fumarate -> Flavin adenine dinucleotide oxidized + Succinate  (cytosol)
   Genes: k141_30_70 or k141_41_63

Subsystem: Citric Acid Cycle